Galactose metabolism - Agrococcus sp. SL85
KEGG pathway agrs00052
Organism: Agrococcus sp. SL85 (Prokaryotes > Bacteria > Actinomycetota > Agrococcus)
The steps and any description are KEGG's general ones. This genome's genes are matched to them by orthology.
Only part of this genome's gene assignments is listed here.
Class: Metabolism > Carbohydrate metabolism

[Galactose degradation, Leloir pathway, galactose => alpha-D-glucose-1P (module M00632, partly present)]
(1) D-Galactose => alpha-D-Galactose. Reaction R10619.
(2) alpha-D-Galactose => alpha-D-Galactose 1-phosphate. ATP + alpha-D-Galactose <=> ADP + alpha-D-Galactose 1-phosphate (R01092, EC 2.7.1.6). Catalysed by galactokinase: galK (OVA14_06755).
(3) alpha-D-Galactose 1-phosphate + UDP-glucose <=> UDP-alpha-D-galactose + D-Glucose 1-phosphate. Reaction R00955.
(4) UDP-alpha-D-galactose <=> UDP-glucose. UDP-glucose <=> UDP-alpha-D-galactose (R00291, EC 5.1.3.2). Catalysed by UDP-glucose 4-epimerase: galE (OVA14_01605).

[Further reactions]
D-Galactose <=> D-Tagatose (R13545, EC 5.3.1.4). Catalysed by L-arabinose isomerase: araA (OVA14_06785).
D-Glucose 1-phosphate <=> alpha-D-Glucose 6-phosphate (R00959, EC 5.4.2.2). Catalysed by phosphoglucomutase: pgm (OVA14_06105).

[Modules complete in this genome]
UDP-Gal biosynthesis, Gal => UDP-Gal (M00554)
